A KEGG organism pathway
Organism: Fusobacterium animalis 4_8 (Prokaryotes > Bacteria > Fusobacteriota > Fusobacterium)
Derived from the reference map by orthology, which does not show that the pathway is active here.
Only part of this genome's gene assignments is listed here.

Reactions:
- 2-Carboxy-2,5-dihydro-5-oxofuran-2-acetate <=> 2-Oxo-2,3-dihydrofuran-5-acetate. 2-Carboxy-2,5-dihydro-5-oxofuran-2-acetate <=> 2-Oxo-2,3-dihydrofuran-5-acetate + CO2 (R03470, EC 4.1.1.44). Catalysed by 4-carboxymuconolactone decarboxylase: HMPREF0409_01599.
- Acetoacetyl-CoA => Acetyl-CoA. 2 Acetyl-CoA <=> CoA + Acetoacetyl-CoA (R00238, EC 2.3.1.9). Catalysed by acetyl-CoA C-acetyltransferase: HMPREF0409_02366.
- Glutaconyl-1-CoA => Crotonoyl-CoA. Glutaconyl-1-CoA <=> Crotonoyl-CoA + CO2 (R03028, EC 1.3.8.6, 7.2.4.5). Catalysed by carboxybiotin decarboxylase: HMPREF0409_01249.

Name of this pathway: Benzoate degradation - Fusobacterium animalis 4_8
KEGG pathway fus00362
Class: Metabolism > Xenobiotics biodegradation and metabolism
